Organism: Escherichia coli
Category: Metabolite Pathway / Metabolic

Steps
1. Dihydroxyacetone phosphate + Hydrogen Ion + NADPH => NADP + Glycerol 3-phosphate; catalyst: glycerol-3-phosphate dehydrogenase (aerobic) (gpsA); EC 1.1.1.94
2. Acyl carrier protein (acpP) + Glycerol 3-phosphate => Acyl carrier protein (acpP) + LPA(18:1(9Z)/0:0); catalyst: Glycerol-3-phosphate acyltransferase (plsB)
3. LPA(18:1(9Z)/0:0) + Stearoyl-CoA => Coenzyme A + DG(19:1(9Z)/18:1(9Z)/0:0); catalyst: 1-acyl-sn-glycerol-3-phosphate acyltransferase (plsC)
4. Cytidine triphosphate + Hydrogen Ion + DG(19:1(9Z)/18:1(9Z)/0:0) => CDP-DG(19:1(9Z)/18:1(9Z)) + Pyrophosphate; catalyst: Phosphatidate cytidylyltransferase (cdsA)
5. CDP-DG(19:1(9Z)/18:1(9Z)) + Glycerol 3-phosphate => Cytidine monophosphate + Hydrogen Ion + PGP(18:1(9Z)/18:1(9Z)); catalyst: CDP-diacylglycerol--glycerol-3-phosphate 3-phosphatidyltransferase (pgsA)
6. CDP-DG(19:1(9Z)/18:1(9Z)) + L-Serine => Cytidine monophosphate + Hydrogen Ion + PS(19:iso/18:1(9Z)); catalyst: CDP-diacylglycerol--serine O-phosphatidyltransferase (pssA)
7. Acyl carrier protein (acpP) + LPA(18:1(9Z)/0:0) => Acyl carrier protein (acpP) + DG(19:1(9Z)/18:1(9Z)/0:0); catalyst: 1-acyl-sn-glycerol-3-phosphate acyltransferase (plsC)
8. Octadecenoyl-CoA (N-C18:1CoA) + Glycerol 3-phosphate => Coenzyme A + LPA(18:1(9Z)/0:0); catalyst: Glycerol-3-phosphate acyltransferase (plsB)
9. Hydrogen Ion + PS(16:0/19:iso) => PE(16:0/19:0cycw8c) + Carbon dioxide; catalyst: Phosphatidylserine decarboxylase proenzyme (psd)
10. PE(16:0/19:0cycw8c) + PG(15:0/19:iso) => Ethanolamine + CL(19:0cycv8c/15:0cyclo/16:0/19:0cycv8c); catalyst: cardiolipin synthase c (clsC)

Linked pathways
glycolysis and pyruvate dehydrogenase (SMP00807)

Proteins
1-acyl-sn-glycerol-3-phosphate acyltransferase (plsC, P26647); Glycerol-3-phosphate dehydrogenase [NAD(P)+] (gpsA, P0A6S7); CDP-diacylglycerol--serine O-phosphatidyltransferase (pssA, P23830); Acyl carrier protein (acpP, P0A6A8); Glycerol-3-phosphate acyltransferase (plsB, P0A7A7); CDP-diacylglycerol--glycerol-3-phosphate 3-phosphatidyltransferase (pgsA, P0ABF8); cardiolipin synthase c (clsC, P75919); Phosphatidate cytidylyltransferase (cdsA, P0ABG1); Phosphatidylserine decarboxylase proenzyme (psd, P0A8K1)

Metabolites
CDP-DG(19:1(9Z)/18:1(9Z)); CL(19:0cycv8c/15:0cyclo/16:0/19:0cycv8c); Carbon dioxide; Coenzyme A; Cytidine monophosphate; Cytidine triphosphate; DG(19:1(9Z)/18:1(9Z)/0:0); Dihydroxyacetone phosphate; Ethanolamine; Glycerol 3-phosphate; Hydrogen Ion; L-Serine; LPA(18:1(9Z)/0:0); NADP; NADPH; Octadecenoyl-CoA (N-C18:1CoA); PE(16:0/19:0cycw8c); PG(15:0/19:iso); PGP(18:1(9Z)/18:1(9Z)); PS(16:0/19:iso); PS(19:iso/18:1(9Z)); Pyrophosphate; Stearoyl-CoA

Description
Phospholipids are membrane components in E. coli. The major phospholipids of E. coli are phosphatidylethanolamine, phosphatidylglycerol, and cardiolipin. All phospholipids contain sn-glycerol-3-phosphate esterified with fatty acids at the sn-1 and sn-2 positions. The reaction starts from a glycerone phosphate (dihydroxyacetone phosphate) produced in glycolysis. The glycerone phosphate is transformed into an sn-glycerol 3-phosphate (glycerol 3 phosphate) by NADPH-driven glycerol-3-phosphate dehydrogenase. sn-Glycerol 3-phosphate is transformed to a 1-acyl-sn-glycerol 3-phosphate (lysophosphatidic acid). This can be achieved by an sn-glycerol-3-phosphate acyltransferase that interacts either with a long-chain acyl-CoA or with an acyl-[acp]. The 1-acyl-sn-glycerol 3-phosphate is transformed into a 1,2-diacyl-sn-glycerol 3-phosphate (phosphatidic acid) through a 1-acylglycerol-3-phosphate O-acyltransferase. This compound is then converted into a CPD-diacylglycerol through a CTP phosphatidate cytididyltransferase. CPD-diacylglycerol can be transformed either into an L-1-phosphatidylserine or an L-1-phosphatidylglycerol-phosphate through a phosphatidylserine synthase or a phosphatidylglycerophosphate synthase, respectively. The L-1-phosphatidylserine transforms into L-1-phosphatidylethanolamine through a phosphatidylserine decarboxylase. On the other hand, L-1-phosphatidylglycerol-phosphate gets transformed into an L-1-phosphatidyl-glycerol through a phosphatidylglycerophosphatase. These 2 products combine to produce a cardiolipin and an ethanolamine. The L-1 phosphatidyl-glycerol can also interact with cardiolipin synthase resulting in a glycerol and a cardiolipin.

References
PMID 26443744, PMID 8041620, PMID 9278503, PMID 16738553, PMID 10074094, PMID 6251087, PMID 6997313, PMID 1557036, PMID 2995358, PMID 2002065, PMID 9205837, PMID 3042771, PMID 7610040, PMID 3003065, PMID 8195097, PMID 9097040, PMID 2846511, PMID 8940025

Pathway: Phospholipid Biosynthesis CL(19:0cycw7/15:0cycw5/16:0/19:0cycw7) (SMP0001315, PW001299)